Biosynthesis of siderophore group nonribosomal peptides in Staphylococcus aureus (strain JH1)
Subsystem of Path2Models BMID000000140843, a genome-scale metabolic model of Staphylococcus aureus (strain JH1). It holds 1 reaction and 1 gene.
The model assigns no subsystems; reactions are grouped by the KEGG pathway of their KEGG reaction, so a group may be only a fragment of its pathway. Arrows are two-way because the pipeline did not curate directions.

1. chorismate hydroxymutase (MNXR3070_i), EC 5.4.4.2, 5.4.99.6
   chorismate(2-) <=> isochorismate(2-)  (intracellular)
   Genes: SaurJH1_1124
   KEGG R01717